Methionine and cysteine metabolism in Acinetobacter baumannii AB TG27339
Subsystem of AGORA2 Acinetobacter baumannii AB TG27339, a genome-scale metabolic model of Acinetobacter baumannii AB TG27339, version 2.01. It holds 22 reactions and 24 genes.

- O-Acetyl-L-homoserine + Reduced thioredoxin + thiosulfate(2-) <=> Acetate + H+ + L-homocysteine + Sulfite + Oxidized thioredoxin in the cytosol. O-Acetyl-L-homoserine acetate-lyase (EC 2.5.1.49), encoded by B784_RS0118200 or B784_RS0106190.
- O-Acetyl-L-serine + Reduced thioredoxin + thiosulfate(2-) <=> Acetate + L-cysteine + H+ + Sulfite + Oxidized thioredoxin in the cytosol. cysteine synthase (Thiosulfate) (EC 2.5.1.47), encoded by B784_RS0107510.
- L-cysteine + H2O => Hydrogen sulfide + Ammonium + Pyruvate in the cytosol. Cysteine Desulfhydrase (EC 4.4.1.1), encoded by B784_RS0105430.
- O-Acetyl-L-homoserine + Hydrogen sulfide => Acetate + H+ + L-homocysteine in the cytosol. O-acetylhomoserine (thiol)-lyase (EC 2.5.1.49), encoded by 1221287.3.1191.peg or 1221287.3.3551.peg.
- S-Adenosyl-L-homocysteine + H2O <=> Adenosine + L-homocysteine in the cytosol. Adenosylhomocysteinase (EC 3.3.1.1), encoded by B784_RS0100165.
- L-homocysteine + L-serine => L-cystathionine + H2O in the cytosol. Cystathionine Beta-Synthase (EC 4.2.1.22), encoded by 1221287.3.1456_5.peg or 1221287.3.3019_7.peg.
- L-cystathionine + H2O => L-homocysteine + Ammonium + Pyruvate in the cytosol. cystathionine b-lyase (EC 4.4.1.8), encoded by 1221287.3.1046_18.peg.
- S-Adenosyl-L-methionine + L-homocysteine => S-Adenosyl-L-homocysteine + H+ + L-methionine in the cytosol. homocysteine S-methyltransferase (EC 2.1.1.10), encoded by 1221287.3.1810.peg.
- 5 Methyltetrahydropteroyltri L glutamate + S-Adenosyl-L-homocysteine + H+ <=> S-Adenosyl-L-methionine + Tetrahydropteroyltri L glutamate in the cytosol. Methyltransferase (EC 2.1.1.-), encoded by B784_RS0112780.
- S-Adenosyl-L-homocysteine + H2O <=> Adenine + S-Ribosyl-L-homocysteine in the cytosol. S-adenosylhomocysteine nucleosidase reversible (EC 3.2.2.9), encoded by B784_RS0110915 and B784_RS0110915.
- ATP + H2O + L-methionine => S-Adenosyl-L-methionine + phosphate + Diphosphate in the cytosol. Methionine Adenosyltransferase (EC 2.5.1.6), encoded by B784_RS0117155.
- L-Methionine Sulfoxide + Reduced thioredoxin <=> H2O + L-methionine + Oxidized thioredoxin in the cytosol. L-methionine-S-oxide reductase, reversible (EC 1.8.4.13, 1.8.4.14), encoded by B784_RS0114685.
- L-homocysteine + S-Methyl-L-methionine => H+ + 2 L-methionine in the cytosol. Homocysteine Methyltransferase (EC 2.1.1.10), encoded by B784_RS0109325.
- 5-Methyltetrahydrofolate + L-homocysteine => H+ + L-methionine + 5,6,7,8-Tetrahydrofolate in the cytosol. Methionine Synthase (EC 2.1.1.13), encoded by 1221287.3.1759.peg.
- 5 Methyltetrahydropteroyltri L glutamate + L-homocysteine => L-methionine + Tetrahydropteroyltri L glutamate in the cytosol. 5 methyltetrahydropteroyltriglutamate homocysteine S methyltransferase (EC 2.1.1.14), encoded by 1221287.3.2488_18.peg.
- O-Acetyl-L-serine + Hydrogen sulfide => Acetate + L-cysteine + H+ in the cytosol. cysteine synthase (EC 2.5.1.47), encoded by 1221287.3.1456_5.peg or 1221287.3.3019_7.peg.
- Hydrogen sulfide + O-Succinyl-L-homoserine => H+ + L-homocysteine + Succinate in the cytosol. O-succinylhomoserine lyase (H2S), irreversible (EC 4.2.99.9), encoded by B784_RS0106190 or B784_RS0118200.
- L-homoserine + Succinyl-CoA => CoA + O-Succinyl-L-homoserine in the cytosol. homoserine O-succinyltransferase (EC 2.3.1.46), encoded by 1221287.3.2868.peg.
- Phosphoadenosine phosphosulfate + Reduced thioredoxin => 2 H+ + adenosine 3,5-bismonophosphate(4-) + Sulfite + Oxidized thioredoxin in the cytosol. RE3009C, encoded by B784_RS0110480 and B784_RS0110480.
- Acetyl-CoA + L-serine => O-Acetyl-L-serine + CoA in the cytosol. Serine acetyltransferase (EC 2.3.1.30), encoded by 1221287.3.3223_1.peg or 1221287.3.3278_1.peg.
- 2-keto-4-methylthiobutyrate + L-glutamate => 2-Oxoglutarate + L-methionine in the cytosol. 2-keto-4-methylthiobutyrate transamination (EC 2.6.1.5, 2.6.1.57), encoded by B784_RS0107010.
- L-serine => Ammonium + Pyruvate in the cytosol. L-Serine Ammonia-Lyase Ec:4.3.1.17, encoded by B784_RS0113560 and B784_RS0113560.

Genes: B784_RS0112780, B784_RS0100165, B784_RS0110915, 1221287.3.1191.peg, 1221287.3.3551.peg, B784_RS0118200, B784_RS0106190, B784_RS0105430, 1221287.3.1456_5.peg, 1221287.3.3019_7.peg, B784_RS0107510, 1221287.3.1046_18.peg, 1221287.3.1810.peg, B784_RS0109325, 1221287.3.2868.peg, B784_RS0117155, 1221287.3.1759.peg, B784_RS0114685, 1221287.3.2488_18.peg, B784_RS0110480, 1221287.3.3223_1.peg, 1221287.3.3278_1.peg, B784_RS0107010, B784_RS0113560